Path2Models BMID000000140449: Linoleic acid metabolism
Organism: Salmonella choleraesuis (strain SC-B67)
1 reaction and 1 gene.
The model assigns no subsystems; reactions are grouped by the KEGG pathway of their KEGG reaction, so a group may be only a fragment of its pathway. Arrows are two-way because the pipeline did not curate directions.

- linoleate + 1-acylglycerophosphocholine <=> a 1,2-diacyl-sn-glycero-3-phosphocholine + H2O in the intracellular. Phosphatidylcholine 2-acylhydrolase (EC 3.1.1.4), encoded by SC3856.